Nucleotide metabolism - Mycobacterium tuberculosis KZN 1435
KEGG pathway mtb01232
Organism: Mycobacterium tuberculosis KZN 1435 (Prokaryotes > Bacteria > Actinomycetota > Mycobacterium)
Genes are placed on KEGG's reference pathway by orthology. The organism may not use every step.
Class: Pathway map

## Deoxyribonucleotide biosynthesis, ADP/GDP/CDP/UDP => dATP/dGTP/dCTP/dUTP (module M00053, complete in this genome)
1) ADP => dADP. dADP + Thioredoxin disulfide + H2O <=> Thioredoxin + ADP (R02017, EC 1.17.4.1). Catalysed by ribonucleoside-diphosphate reductase alpha chain: TBMG_00575, TBMG_00917; ribonucleoside-diphosphate reductase beta chain: TBMG_00234, TBMG_00920, TBMG_02009.
2) dADP <=> dATP. ATP + dADP <=> ADP + dATP (R01137, EC 2.7.4.6). Catalysed by nucleoside-diphosphate kinase: TBMG_01527.
3) New starting compound: GDP => dGDP. dGDP + Thioredoxin disulfide + H2O <=> GDP + Thioredoxin (R02019, EC 1.17.4.1). Catalysed by ribonucleoside-diphosphate reductase alpha chain: TBMG_00575, TBMG_00917; ribonucleoside-diphosphate reductase beta chain: TBMG_00234, TBMG_00920, TBMG_02009.
4) dGDP <=> dGTP. ATP + dGDP <=> ADP + dGTP (R01857, EC 2.7.4.6). Catalysed by nucleoside-diphosphate kinase: TBMG_01527.
5) New starting compound: CDP => dCDP. dCDP + Thioredoxin disulfide + H2O <=> Thioredoxin + CDP (R02024, EC 1.17.4.1). Catalysed by ribonucleoside-diphosphate reductase alpha chain: TBMG_00575, TBMG_00917; ribonucleoside-diphosphate reductase beta chain: TBMG_00234, TBMG_00920, TBMG_02009.
6) dCDP <=> dCTP. ATP + dCDP <=> ADP + dCTP (R02326, EC 2.7.4.6). Catalysed by nucleoside-diphosphate kinase: TBMG_01527.
7) New starting compound: UDP <=> dUDP. dUDP + Thioredoxin disulfide + H2O <=> Thioredoxin + UDP (R02018, EC 1.17.4.1). Catalysed by ribonucleoside-diphosphate reductase alpha chain: TBMG_00575, TBMG_00917; ribonucleoside-diphosphate reductase beta chain: TBMG_00234, TBMG_00920, TBMG_02009.
8) dUDP <=> dUTP. ATP + dUDP <=> ADP + dUTP (R02331, EC 2.7.4.6). Catalysed by nucleoside-diphosphate kinase: TBMG_01527.

## Pyrimidine deoxyribonucleotide biosynthesis, UDP => dTTP (module M00938, complete in this genome)
1) UDP <=> dUDP. Reaction R02018 (TBMG_00575, TBMG_00917, TBMG_00234, TBMG_00920, TBMG_02009), as in step 7 of module M00053.
2) dUDP <=> dUTP. Reaction R02331 (TBMG_01527), as in step 8 of module M00053.
3) dUTP => dUMP. dUTP + H2O <=> dUMP + Diphosphate (R02100, EC 3.6.1.23). Catalysed by dUTP diphosphatase: TBMG_01276.
4) dUMP => dTMP. dUMP + 5,10-Methylenetetrahydrofolate <=> Dihydrofolate + dTMP (R02101, EC 2.1.1.45). Catalysed by thymidylate synthase: TBMG_01211. Alternatively: 5,10-Methylenetetrahydrofolate + dUMP + NADPH + H+ <=> Tetrahydrofolate + dTMP + NADP+ (R06613, EC 2.1.1.148). Catalysed by thymidylate synthase (FAD): TBMG_01221.
5) dTMP => dTDP. ATP + dTMP <=> ADP + dTDP (R02094, EC 2.7.4.9). Catalysed by dTMP kinase: TBMG_03295.
6) dTDP <=> dTTP. ATP + dTDP <=> ADP + dTTP (R02093, EC 2.7.4.6). Catalysed by nucleoside-diphosphate kinase: TBMG_01527.

## Guanine ribonucleotide biosynthesis, IMP => GDP,GTP (module M00050, complete in this genome)
1) IMP => Xanthosine 5'-phosphate. IMP + NAD+ + H2O <=> Xanthosine 5'-phosphate + NADH + H+ (R01130, EC 1.1.1.205). Catalysed by IMP dehydrogenase: TBMG_03461, TBMG_03462.
2) Xanthosine 5'-phosphate => GMP. ATP + Xanthosine 5'-phosphate + Ammonia <=> AMP + Diphosphate + GMP (R01230, EC 6.3.5.2). Catalysed by GMP synthase (glutamine-hydrolysing): TBMG_03447. Alternatively: ATP + Xanthosine 5'-phosphate + L-Glutamine + H2O <=> AMP + Diphosphate + GMP + L-Glutamate (R01231, EC 6.3.5.2). Catalysed by GMP synthase (glutamine-hydrolysing): TBMG_03447.
3) GMP <=> GDP. ATP + GMP <=> ADP + GDP (R00332, EC 2.7.4.8). Catalysed by guanylate kinase: TBMG_02591.
4) GDP <=> GTP. ATP + GDP <=> ADP + GTP (R00330, EC 2.7.4.6). Catalysed by nucleoside-diphosphate kinase: TBMG_01527.

## Pyrimidine ribonucleotide biosynthesis, UMP => UDP/UTP,CDP/CTP (module M00052, complete in this genome)
1) UMP <=> UDP. ATP + UMP <=> ADP + UDP (R00158, EC 2.7.4.22). Catalysed by uridylate kinase: TBMG_01088.
2) UDP <=> UTP. ATP + UDP <=> ADP + UTP (R00156, EC 2.7.4.6). Catalysed by nucleoside-diphosphate kinase: TBMG_01527.
3) UTP => CTP. ATP + UTP + Ammonia <=> ADP + Orthophosphate + CTP (R00571, EC 6.3.4.2). Catalysed by CTP synthase: TBMG_02297. Alternatively: ATP + UTP + L-Glutamine + H2O <=> ADP + Orthophosphate + CTP + L-Glutamate (R00573, EC 6.3.4.2). Catalysed by CTP synthase: TBMG_02297.
4) CTP <=> CDP. ATP + CDP <=> ADP + CTP (R00570, EC 2.7.4.6). Catalysed by nucleoside-diphosphate kinase: TBMG_01527.

## Adenine ribonucleotide biosynthesis, IMP => ADP,ATP (module M00049, complete in this genome)
1) IMP => N6-(1,2-Dicarboxyethyl)-AMP. GTP + IMP + L-Aspartate <=> GDP + Orthophosphate + N6-(1,2-Dicarboxyethyl)-AMP (R01135, EC 6.3.4.4). Catalysed by adenylosuccinate synthase: TBMG_00361.
2) N6-(1,2-Dicarboxyethyl)-AMP => AMP. N6-(1,2-Dicarboxyethyl)-AMP <=> Fumarate + AMP (R01083, EC 4.3.2.2). Catalysed by adenylosuccinate lyase: TBMG_00792.
3) AMP <=> ADP. ATP + AMP <=> 2 ADP (R00127, EC 2.7.4.3). Catalysed by adenylate kinase: TBMG_00747.
4) ADP <=> ATP. ATP + NDP <=> ADP + Nucleoside triphosphate (R00331, EC 2.7.4.6). Catalysed by nucleoside-diphosphate kinase: TBMG_01527.

## Further reactions
Adenosine => Inosine. Adenosine + H2O <=> Inosine + Ammonia (R01560, EC 3.5.4.4). Catalysed by adenosine deaminase: TBMG_03362; purine-nucleoside/S-methyl-5'-thioadenosine phosphorylase / adenosine deaminase: TBMG_01832.
Inosine <=> Hypoxanthine. Inosine + Orthophosphate <=> Hypoxanthine + alpha-D-Ribose 1-phosphate (R01863, EC 2.4.2.1). Catalysed by purine-nucleoside phosphorylase: TBMG_03355; purine-nucleoside/S-methyl-5'-thioadenosine phosphorylase / adenosine deaminase: TBMG_01832.
Guanosine <=> Guanine. Guanosine + Orthophosphate <=> Guanine + alpha-D-Ribose 1-phosphate (R02147, EC 2.4.2.1). Catalysed by purine-nucleoside phosphorylase: TBMG_03355; purine-nucleoside/S-methyl-5'-thioadenosine phosphorylase / adenosine deaminase: TBMG_01832.
Adenine <=> AMP. AMP + Diphosphate <=> Adenine + 5-Phospho-alpha-D-ribose 1-diphosphate (R00190, EC 2.4.2.7). Catalysed by adenine phosphoribosyltransferase: TBMG_01389.
Hypoxanthine => IMP. IMP + Diphosphate <=> Hypoxanthine + 5-Phospho-alpha-D-ribose 1-diphosphate (R01132, EC 2.4.2.8). Catalysed by hypoxanthine phosphoribosyltransferase: TBMG_03661.
GMP => IMP. IMP + Ammonia + NADP+ <=> GMP + NADPH + H+ (R01134, EC 1.7.1.7). Catalysed by GMP reductase: TBMG_02151.
dGTP => Deoxyguanosine. dGTP + H2O <=> Deoxyguanosine + Triphosphate (R01856, EC 3.1.5.1). Catalysed by dGTPase: TBMG_01634.
Deoxyguanosine <=> Guanine. Deoxyguanosine + Orthophosphate <=> Guanine + 2-Deoxy-D-ribose 1-phosphate (R01969, EC 2.4.2.1). Catalysed by purine-nucleoside phosphorylase: TBMG_03355.
Guanine => GMP. GMP + Diphosphate <=> Guanine + 5-Phospho-alpha-D-ribose 1-diphosphate (R01229, EC 2.4.2.8). Catalysed by hypoxanthine phosphoribosyltransferase: TBMG_03661.
dGMP <=> dGDP. ATP + dGMP <=> ADP + dGDP (R02090, EC 2.7.4.8). Catalysed by guanylate kinase: TBMG_02591.
Uracil => UMP. UMP + Diphosphate <=> Uracil + 5-Phospho-alpha-D-ribose 1-diphosphate (R00966, EC 2.4.2.9). Catalysed by uracil phosphoribosyltransferase: TBMG_03357; pyrimidine operon attenuation protein / uracil phosphoribosyltransferase: TBMG_02601.
CMP <=> CDP. ATP + CMP <=> ADP + CDP (R00512, EC 2.7.4.25). Catalysed by CMP/dCMP kinase: TBMG_02283.
Cytidine => Uridine. Cytidine + H2O <=> Uridine + Ammonia (R01878, EC 3.5.4.5). Catalysed by cytidine deaminase: TBMG_03364.
dUMP => dUDP. ATP + dUMP <=> ADP + dUDP (R02098, EC 2.7.4.9). Catalysed by dTMP kinase: TBMG_03295.
dCMP <=> dCDP. ATP + dCMP <=> ADP + dCDP (R01665, EC 2.7.4.25). Catalysed by CMP/dCMP kinase: TBMG_02283.
Deoxycytidine => Deoxyuridine. Deoxycytidine + H2O <=> Deoxyuridine + Ammonia (R02485, EC 3.5.4.5). Catalysed by cytidine deaminase: TBMG_03364.
dCTP => dUTP. dCTP + H2O <=> dUTP + Ammonia (R02325, EC 3.5.4.13). Catalysed by dCTP deaminase: TBMG_00325.
Thymidine <=> Thymine. Thymidine + Orthophosphate <=> Thymine + 2-Deoxy-D-ribose 1-phosphate (R01570, EC 2.4.2.4). Catalysed by thymidine phosphorylase: TBMG_03363.
dTTP => dTMP. dTTP + H2O <=> dTMP + Diphosphate (R11323, EC 3.6.1.9, 3.6.1.-). Catalysed by nucleoside triphosphate diphosphatase: TBMG_02966; nucleoside triphosphate pyrophosphatase: TBMG_03330.
Inosine => Hypoxanthine. Inosine + H2O <=> Hypoxanthine + D-Ribose (R01770, EC 3.2.2.1). Catalysed by purine nucleosidase: TBMG_03443.
Adenosine <=> AMP. ATP + Adenosine <=> ADP + AMP (R00185, EC 2.7.1.20). Catalysed by adenosine kinase: TBMG_01779.
Adenosine => Adenine. Adenosine + H2O <=> Adenine + D-Ribose (R01245, EC 3.2.2.1). Catalysed by purine nucleosidase: TBMG_03443.
Adenosine <=> Adenine. Adenosine + Orthophosphate <=> Adenine + alpha-D-Ribose 1-phosphate (R01561, EC 2.4.2.1). Catalysed by purine-nucleoside phosphorylase: TBMG_03355; purine-nucleoside/S-methyl-5'-thioadenosine phosphorylase / adenosine deaminase: TBMG_01832.
Xanthine => Xanthosine 5'-phosphate. Xanthosine 5'-phosphate + Diphosphate <=> Xanthine + 5-Phospho-alpha-D-ribose 1-diphosphate (R02142, EC 2.4.2.8). Catalysed by hypoxanthine phosphoribosyltransferase: TBMG_03661.
Xanthosine => Xanthine. Xanthosine + H2O <=> Xanthine + D-Ribose (R02143, EC 3.2.2.1). Catalysed by purine nucleosidase: TBMG_03443.
Xanthosine <=> Xanthine. Xanthosine + Orthophosphate <=> Xanthine + alpha-D-Ribose 1-phosphate (R02297, EC 2.4.2.1). Catalysed by purine-nucleoside phosphorylase: TBMG_03355.
ATP => AMP. ATP + H2O <=> AMP + Diphosphate (R00087, EC 3.6.1.9). Catalysed by nucleoside triphosphate diphosphatase: TBMG_02966.
GTP => GMP. GTP + H2O <=> GMP + Diphosphate (R00426, EC 3.6.1.9). Catalysed by nucleoside triphosphate diphosphatase: TBMG_02966.
UTP => UMP. UTP + H2O <=> UMP + Diphosphate (R00662, EC 3.6.1.9, 3.6.1.-). Catalysed by nucleoside triphosphate diphosphatase: TBMG_02966; nucleoside triphosphate pyrophosphatase: TBMG_03330.
CTP => CMP. CTP + H2O <=> CMP + Diphosphate (R00515, EC 3.6.1.9, 3.6.1.-). Catalysed by nucleoside triphosphate diphosphatase: TBMG_02966; nucleoside triphosphate pyrophosphatase: TBMG_03330.
Guanosine => Guanine. Guanosine + H2O <=> Guanine + D-Ribose (R01677, EC 3.2.2.1). Catalysed by purine nucleosidase: TBMG_03443.
XTP => Xanthosine 5'-phosphate. XTP + H2O <=> Xanthosine 5'-phosphate + Diphosphate (R02720, EC 3.6.1.66). Catalysed by XTP/dITP diphosphohydrolase: TBMG_02637.
dIDP <=> dITP. ATP + dIDP <=> ADP + dITP (R03530, EC 2.7.4.6). Catalysed by nucleoside-diphosphate kinase: TBMG_01527.
dITP => 2'-Deoxyinosine 5'-phosphate. dITP + H2O <=> 2'-Deoxyinosine 5'-phosphate + Diphosphate (R03531, EC 3.6.1.66). Catalysed by XTP/dITP diphosphohydrolase: TBMG_02637.
Deoxyinosine <=> Hypoxanthine. Deoxyinosine + Orthophosphate <=> Hypoxanthine + 2-Deoxy-D-ribose 1-phosphate (R02748, EC 2.4.2.1). Catalysed by purine-nucleoside phosphorylase: TBMG_03355.
IDP <=> ITP. ATP + IDP <=> ADP + ITP (R00722, EC 2.7.4.6). Catalysed by nucleoside-diphosphate kinase: TBMG_01527.
dAMP <=> dADP. ATP + dAMP <=> ADP + dADP (R01547, EC 2.7.4.3). Catalysed by adenylate kinase: TBMG_00747.
Deoxyadenosine => Deoxyinosine. Deoxyadenosine + H2O <=> Deoxyinosine + Ammonia (R02556, EC 3.5.4.4). Catalysed by adenosine deaminase: TBMG_03362.
Deoxyadenosine <=> Adenine. Deoxyadenosine + Orthophosphate <=> Adenine + 2-Deoxy-D-ribose 1-phosphate (R02557, EC 2.4.2.1). Catalysed by purine-nucleoside phosphorylase: TBMG_03355.

## Modules complete in this genome
Adenine ribonucleotide biosynthesis, IMP => ADP,ATP (M00049)
Guanine ribonucleotide biosynthesis, IMP => GDP,GTP (M00050)
Pyrimidine ribonucleotide biosynthesis, UMP => UDP/UTP,CDP/CTP (M00052)
Deoxyribonucleotide biosynthesis, ADP/GDP/CDP/UDP => dATP/dGTP/dCTP/dUTP (M00053)
Pyrimidine deoxyribonucleotide biosynthesis, UDP => dTTP (M00938)
